KBase model GCF_000816345.1: Lipopolysaccharide Biosynthesis / Recycling
Organism: Campylobacter volucris LMG 24379
10 reactions.
The model file names no subsystems; reactions are grouped by the subsystem or pathway that their identifiers have in BiGG, VMH, KEGG or MetaCyc, so a group may be only a fragment of its pathway.

- ATP + heptosyl-heptosyl-kdo2-lipidA => ADP + 4 H+ + phospho-heptosyl-heptosyl-kdo2-lipidA in the cytosol. LPS heptose kinase I (LPS core synthesis), no gene assigned.
- ADP-L-glycero-D-manno-heptose + phospho-heptosyl-heptosyl-kdo2-lipidA => ADP + heptosyl-phospho-heptosyl-heptosyl-kdo2-lipidA in the cytosol. heptosyltransferase III (LPS core synthesis), no gene assigned.
- ATP + heptosyl-phospho-heptosyl-heptosyl-kdo2-lipidA => ADP + H+ + phospho-heptosyl-phospho-heptosyl-heptosyl-kdo2-lipidA in the cytosol. LPS heptose kinase II (LPS core synthesis), no gene assigned.
- CMP-KDO + phospho-heptosyl-phospho-heptosyl-heptosyl-kdo2-lipidA => CMP + H+ + kdo-phospho-heptosyl-phospho-heptosyl-heptosyl-kdo2-lipidA in the cytosol. 3-deoxy-D-manno-octulosonic acid transferase III (LPS core biosynthesis), no gene assigned.
- 4 H+ + dTDP-rhamnose + kdo-phospho-heptosyl-phospho-heptosyl-heptosyl-kdo2-lipidA => dTDP + inner core oligosaccharide lipid A in the cytosol. rhamnosyltransferase I (LPS core biosynthesis), no gene assigned.
- UDP-glucose + inner core oligosaccharide lipid A => UDP + 4 H+ + glucosyl-inner core oligosaccharide lipid A in the cytosol. glucosyltransferase I (LPS core synthesis), no gene assigned.
- UDP-glucose + glucosyl-inner core oligosaccharide lipid A => UDP + galactosyl-glucosyl-inner core oligosaccharide lipid A in the cytosol. galactosyltransferase I (LPS core synthesis), no gene assigned.
- UDP-glucose + galactosyl-glucosyl-inner core oligosaccharide lipid A => UDP + glucosyl-galactosyl-glucosyl-inner core oligosaccharide lipid A in the cytosol. glucosyltransferase II (LPS core synthesis), no gene assigned.
- UDP-glucose + glucosyl-galactosyl-glucosyl-inner core oligosaccharide lipid A => UDP + glucosyl-glucosyl-galactosyl-glucosyl-inner core oligosaccharide lipid A in the cytosol. glucosyltransferase III (LPS core synthesis), no gene assigned.
- ADP-L-glycero-D-manno-heptose + glucosyl-glucosyl-galactosyl-glucosyl-inner core oligosaccharide lipid A => ADP + core oligosaccharide lipid A in the cytosol. heptosyltransferase IV (LPS core synthesis), no gene assigned.